One subsystem of AGORA2 Streptococcus pneumoniae GA11304, a genome-scale metabolic model of Streptococcus pneumoniae GA11304, version 2.01: 8 reactions and 7 genes.

1. 4-hydroxy-tetrahydrodipicolinate synthase
   L-Aspartate 4-semialdehyde + Pyruvate ⇌ 4-hydroxy-tetrahydrodipicolinate + H2O + H+  (cytosol)
   Genes: 760763.3.1436.peg

2. 4-hydroxy-tetrahydrodipicolinate reductase
   4-hydroxy-tetrahydrodipicolinate + H+ + NADH ⇌ H2O + NAD+ + 2,3,4,5-Tetrahydrodipicolinate  (cytosol)
   Genes: 760763.3.1099.peg

3. L,L-diaminopimelate aminotransferase (irreversible)
   L-glutamate + H2O + H+ + 2,3,4,5-Tetrahydrodipicolinate → LL-2,6-Diaminoheptanedioate + 2-Oxoglutarate  (cytosol)
   Genes: 760763.3.2123.peg

4. Acetyl-L,L-diaminopimelate aminotransferase, EC 2.6.1.-
   2-Oxoglutarate + N6-Acetyl-LL-2,6-diaminoheptanedioate ⇌ N Acetyl L 2 amino 6 oxopimelate + L-glutamate  (cytosol)
   Genes: 760763.3.2122.peg
   MetaNetX MNXR36038

5. 2,3,4,5-Tetrahydrodipicolinate conversion to L-2-Amino-6-oxopimelate (spontaneous)
   H2O + H+ + 2,3,4,5-Tetrahydrodipicolinate → L-2-Amino-6-oxopimelate  (cytosol)

6. N-acetyl-L,L-diaminopimelate deacetylase irreversible
   H2O + N6-Acetyl-LL-2,6-diaminoheptanedioate → LL-2,6-Diaminoheptanedioate + Acetate  (cytosol)
   Genes: SPAR22_RS13855

7. diaminopimelate decarboxylase, EC 4.1.1.20
   meso-2,6-Diaminoheptanedioate + H+ → CO2 + L-lysine  (cytosol)
   Genes: SPAR22_RS13155
   MetaNetX MNXR1430

8. lysine decarboxylase, EC 4.1.1.18
   H+ + L-lysine → 1,5-Diaminopentane + CO2  (cytosol)
   Genes: SPAR22_RS09925
   MetaNetX MNXR3346

Subsystem: Lysine metabolism